Organism: Homo sapiens
Category: Metabolite Pathway / Metabolic

## Description
A triglyceride (TG, triacylglycerol, TAG, or triacylglyceride) is an ester derived from glycerol and three fatty acids. Triglycerides are the main constituents of body fat in humans and other animals, as well as vegetable fat. They are also present in the blood to enable the bidirectional transference of adipose fat and blood glucose from the liver, and are a major component of human skin oils. (Wikipedia) De novo biosynthesis of triglycerides is also known as the phosphatidic acid pathway, and it is mainly associated with the liver and adipose tissue. All membrane-localized enzymes are coloured dark green in the image. First, dihydroxyacetone phosphate (or glycerone phosphate) from glycolysis is used by the cytosolic enzyme glycerol-3-phosphate dehydrogenase [NAD(+)] to synthesize sn-glycerol 3-phosphate. Second, the mitochondrial outer membrane enzyme glycerol-3-phosphate acyltransferase esterifies an acyl-group to the sn-1 position of sn-glycerol 3-phosphate to form 1-acyl-sn-glycerol 3-phosphate (lysophosphatidic acid or LPA). The next three steps are localized to the endoplasmic reticulum membrane. The enzyme 1-acyl-sn-glycerol-3-phosphate acyltransferase converts LPA into phosphatidic acid (1,2-diacyl-sn-glycerol 3-phosphate) by esterifying an acyl-group to the sn-2 position of the glycerol backbone. Next, magnesium-dependent phosphatidate phosphatase catalyzes the conversion of phosphatidic acid into diacylglycerol. Last, the enzyme diacylglycerol O-acyltransferase synthesizes triacylglycerol from diacylglycerol and a fatty acyl-CoA.

## Steps
1. NADH + Dihydroxyacetone phosphate + Hydrogen Ion => NAD + Glycerol 3-phosphate; catalyst: Glycerol-3-phosphate dehydrogenase [NAD(+)], cytoplasmic (GPD1)
2. Meadoyl-CoA + Glycerol 3-phosphate => Coenzyme A + LPA(20:3(5Z,8Z,11Z)/0:0); catalyst: Glycerol-3-phosphate acyltransferase 1, mitochondrial (GPAM)
3. Gondoyl-CoA + LPA(20:3(5Z,8Z,11Z)/0:0) => Coenzyme A + PA(20:3(5Z,8Z,11Z)/20:1(11Z)); catalyst: 1-acyl-sn-glycerol-3-phosphate acyltransferase alpha (AGPAT1)
4. PA(20:3(5Z,8Z,11Z)/20:1(11Z)) + Water => DG(20:3(5Z,8Z,11Z)/20:1(11Z)/0:0) + Phosphate; catalyst: Phosphatidate phosphatase LPIN1 (LPIN1)
5. DG(20:3(5Z,8Z,11Z)/20:1(11Z)/0:0) + Eicosadienoyl-CoA => Coenzyme A + TG(20:3(5Z,8Z,11Z)/20:1(11Z)/20:2(11Z,14Z)); catalyst: Diacylglycerol O-acyltransferase 1 (DGAT1)

## Linked pathways
Glycolysis via Dihydroxyacetone phosphate

## Proteins
Glycerol-3-phosphate acyltransferase 1, mitochondrial (GPAM, Q9HCL2); Glycerol-3-phosphate dehydrogenase [NAD(+)], cytoplasmic (GPD1, P21695); 1-acyl-sn-glycerol-3-phosphate acyltransferase alpha (AGPAT1, Q99943); Diacylglycerol O-acyltransferase 1 (DGAT1, O75907); Phosphatidate phosphatase LPIN1 (LPIN1, Q14693)

## Metabolites
Coenzyme A; DG(20:3(5Z,8Z,11Z)/20:1(11Z)/0:0); Dihydroxyacetone phosphate; Eicosadienoyl-CoA; Glycerol 3-phosphate; Gondoyl-CoA; Hydrogen Ion; LPA(20:3(5Z,8Z,11Z)/0:0); Meadoyl-CoA; NAD; NADH; PA(20:3(5Z,8Z,11Z)/20:1(11Z)); Phosphate; TG(20:3(5Z,8Z,11Z)/20:1(11Z)/20:2(11Z,14Z)); Water

## References
PMID 18238778, PMID 21873652, PMID 16214399, PMID 8944226, PMID 24549054, PMID 7772607, PMID 14702039, PMID 17974005

Pathway: De Novo Triacylglycerol Biosynthesis TG(20:3(5Z,8Z,11Z)/20:1(11Z)/20:2(11Z,14Z)) (SMP0034882, PW035784)